Pathway: Quorum sensing - kgo
KEGG pathway kgo02024
Organism: kgo
The steps and any description are KEGG's general ones. This genome's genes are matched to them by orthology.
Class: Cellular Processes > Cellular community - prokaryotes

[Interactions and regulation (reference wiring, genes placed by orthology)]
  CEW81_03715 [qseB] induces expression of CEW81_09665 [flhD] and CEW81_09670 [flhC].
  CEW81_02050 [crp]/CEW81_21685 [crp] induces expression of CEW81_23170 [zur].

[Genes]
  CEW81_22485: RNA-binding protein Hfq [K03666]
  CEW81_13950: anthranilate synthase component I [K01657; EC 4.1.3.27]
  CEW81_03715: two-component system response regulator QseB [K07666]
  CEW81_06200: two-component sensor histidine kinase [K07711; EC 2.7.13.3]
  CEW81_09665: flagellar transcriptional activator FlhD [K02403]
  CEW81_09670: transcriptional regulator FlhC [K02402]
  CEW81_17485: two-component system response regulator KdpE [K07667]
  CEW81_09500: transcriptional regulator SdiA [K07782]
  CEW81_09560: branched chain amino acid ABC transporter substrate-binding protein [K01999]
  CEW81_01665: branched-chain amino acid ABC transporter permease LivH [K01997]
  livG (CEW81_01675): ABC transporter ATP-binding protein [K01995]
  livF (CEW81_01680): ABC transporter ATP-binding protein [K01996]
  CEW81_02050: cAMP-activated global transcriptional regulator CRP [K10914]
  CEW81_21685: cAMP-binding protein [K10914]
  CEW81_23170: transcriptional regulator Zur [K09823]
  CEW81_12715: hypothetical protein [K09936]
  CEW81_11125: hypothetical protein [K15580]
  CEW81_18440: peptide ABC transporter permease [K02034]
  CEW81_25010: membrane protein insertase YidC [K03217]
  CEW81_23535: preprotein translocase subunit SecE [K03073]
  CEW81_02950: preprotein translocase subunit SecG [K03075]
  CEW81_19085: preprotein translocase subunit YajC [K03210]
  CEW81_20570: preprotein translocase subunit SecA [K03070; EC 7.4.2.8]
  CEW81_01615: signal recognition particle-docking protein FtsY [K03110]
